The Consensus Genome-Scale Metabolic Model of Yeast (hongzhonglu/digital_cell_course), a genome-scale metabolic model of Saccharomyces cerevisiae S288C: subsystems with one or two reactions

- H+ + L-alanine + pimeloyl-CoA => 8-amino-7-oxononanoate + CO2 + CoA in the cytoplasm. 8-amino-7-oxononanoate synthase, no gene assigned. PMID 16269718. model.S(601,77) curated (PR #222)
- ATP + biotin + H+ => biotinyl-5'-AMP + diphosphate in the cytoplasm. biotin-[acetyl-CoA-carboxylase] ligase (EC 6.3.4.-, 6.3.4.10, 6.3.4.11, 6.3.4.15, 6.3.4.9), encoded by BPL1 [YDL141W]. PMID 9688262.
Subsystem: Biotin metabolism

- 2 acetyl-CoA <=> acetoacetyl-CoA + CoA in the cytoplasm. acetyl-CoA C-acetyltransferase (EC 2.3.1.9), encoded by ERG10 [YPL028W].
- 2 acetyl-CoA <=> acetoacetyl-CoA + CoA in the mitochondrion. acetyl-CoA C-acetyltransferase (EC 2.3.1.9), encoded by ERG10 [YPL028W].
Subsystem: Fatty acid degradation

- FADH2 + fumarate <=> FAD + H+ + succinate in the cytoplasm. soluble fumarate reductase (EC 1.3.1.6), encoded by FRD1 [YEL047C]. PMID 22672422. model.S(601,351) curated (PR #222)
- FMNH2 + fumarate <=> FMN + H+ + succinate in the cytoplasm. fumarate reductase (FMN) (EC 1.3.1.6), encoded by FRD1 [YEL047C]. PMID 22672422, 12393208. MetaNetX ID curated (PR #220) | alternative MetaNetX ID MNXR99636 (PR #220) | model.S(601,767) curated (PR #222)
Subsystem: Cellular response to anaerobic conditions

- (2S,3R)-3-hydroxybutane-1,2,3-tricarboxylic acid => pyruvate + succinate in the mitochondrion. methylisocitrate lyase (EC 4.1.3.30), encoded by ICL2 [YPR006C]. PMID 16332871.
- dihydroxyacetone phosphate => methylglyoxal + phosphate in the cytoplasm. methylglyoxal synthase, no gene assigned.
Subsystem: Propanoate metabolism

- 2 H+ + 2 superoxide => hydrogen peroxide + oxygen in the mitochondrion. superoxide:superoxide oxidoreductase (EC 1.15.1.1), encoded by SOD2 [YHR008C]. added after new annotation (PR #142) | rxnDirection curated (PR #227)
- 2 H+ + 2 superoxide => hydrogen peroxide + oxygen in the cytoplasm. superoxide:superoxide oxidoreductase (EC 1.15.1.1), encoded by SOD1 [YJR104C]. added after new annotation (PR #142) | rxnDirection curated (PR #227)
Subsystem: Superoxide metabolism

- Zn(2+) [mitochondrion] <=> Zn(2+) [vacuole]. Zinc transporter YKE4, encoded by ZRC1 [YMR243C] or COT1 [YOR316C]. added after new annotation (PR #142)
Subsystem: Transport [m, v]

- 2 H2O + NAD + D-Glucuronolactone => 3 H+ + NADH + D-Glucarate in the cytoplasm. D-Glucuronolactone:NAD+ oxidoreductase (EC 1.2.1.3), encoded by HFD1 [YMR110C]. added after new annotation (PR #142) | rxnDirection curated (PR #227)
- H2O + NAD + 4-Trimethylammoniobutanal <=> 2 H+ + NADH + 4-Trimethylammoniobutanoate in the cytoplasm. 4-Trimethylammoniobutanal:NAD+ 1-oxidoreductase; 4-Trimethylammoniobutanal:NAD+ oxidoreductase (EC 1.2.1.3), encoded by HFD1 [YMR110C]. added after new annotation (PR #142) | model.S(601,3658) curated (PR #222)
Subsystem: Ascorbate and aldarate metabolism

- H2O + NAD + 2-trans,6-trans-Farnesal <=> 2 H+ + NADH + Farnesoic acid in the cytoplasm. farnesal:NAD+ oxidoreductase (EC 1.2.1.3), encoded by HFD1 [YMR110C]. added after new annotation (PR #142) | model.S(601,3668) curated (PR #222)
Subsystem: Insect hormone biosynthesis

- H2O + cysteamine S-phosphate => phosphate + cysteamine in the cytoplasm. alkaline phosphatase (EC 3.1.3.-), no gene assigned. added after the Biolog update (PR #149); rhea:37251;cysteamine S-phosphate_P Source
- oxygen + cysteamine => H+ + hypotaurine in the cytoplasm. Cysteamine:oxygen oxidoreductase (EC 1.13.11.19), no gene assigned. added after the Biolog update (PR #149); rhea:14409;cysteamine S-phosphate_P Source
Subsystem: Taurine and hypotaurine metabolism